Model Exported from COBRA Toolbox (Chao-NNU/Pan-genome-sacle-metabolic-model-of-Aspergillus): Reactions with no subsystem (part 2 of 7)
Organism: Aspergillus fumigatus
1208 reactions and 522 genes.

- H+ + malonyl-[acp] + octanoyl-[acp] -> 3-oxo-decanoyl-[acp] + holo-[acp] + carbon dioxide in the cytosol. beta-ketoacyl synthetase (2.3.1.41) (EC 2.3.1.85, 2.3.1.86, 2.3.1.179, 2.3.1.-), encoded by KAH1837309.1.
- 3-ketoglutarate-methylester-[acp] + H+ + NADPH(4-) -> 3-hydroxyglutarate-methylester-[acp] + NADP(3-) in the cytosol. 3-hydroxyglutaryl-[acp]-methyl-ester:NADP+ oxidoreductase (1.1.1.100), encoded by KAH1844748.1.
- 3-hydroxyglutarate-methylester-[acp] -> (2E)-glutarate-methylester-[acp] + water in the cytosol. 3-hydroxyacyl-[acyl-carrier-protein] dehydratase (4.2.1.59) (EC 2.3.1.86), encoded by KAH1837309.1.
- (2E)-glutarate-methylester-[acp] + H+ + NADPH(4-) -> glutarate-methylester-[acp] + NADP(3-) in the cytosol. acyl-[acyl-carrier protein]:NADP+ oxidoreductase (1.3.1.10), no gene assigned.
- glutarate-methylester-[acp] + malonyl-[acp] -> 3-ketopimelate-methylester-[acp] + holo-[acp] + carbon dioxide in the cytosol. beta-ketoacyl-[acyl-carrier-protein] synthase I (2.3.1.41) (EC 2.3.1.85, 2.3.1.86, 2.3.1.179, 2.3.1.-), encoded by KAH1837309.1.
- 3-ketopimelate-methylester-[acp] + H+ + NADPH(4-) -> 3-hydroxypimelate-methylester-[acp] + NADP(3-) in the cytosol. 3-hydroxypimeloyl-[acp]-methyl-ester:NADP+ oxidoreductase (1.1.1.100), encoded by KAH1844748.1.
- 3-hydroxypimelate-methylester-[acp] -> (2E)-pimelate-methylester-[acp] + water in the cytosol. 3-hydroxyacyl-[acyl-carrier-protein] dehydratase (4.2.1.59) (EC 2.3.1.86), encoded by KAH1837309.1.
- (2E)-pimelate-methylester-[acp] + H+ + NADPH(4-) -> NADP(3-) + pimelate-methylester-[acp] in the cytosol. acyl-[acyl-carrier protein]:NADP+ oxidoreductase (1.3.1.10), no gene assigned.
- water + pimelate-methylester-[acp] -> methanol + pimeloyl-[acp] in the cytosol. pimeloyl-[acyl-carrier protein] methyl ester hydrolase (3.1.1.85), no gene assigned.
- water + pimeloyl-[acp] -> holo-[acp] + H+ + pimelate(2-) in the cytosol. [acyl-carrier-protein] hydrolase (3.1.2.14|3.1.2.21), no gene assigned.
- ATP(4-) + coenzyme A(4-) + pimelate(2-) -> AMP(2-) + pimeloyl-CoA(5-) + diphosphate(3-) in the cytosol. 6-Carboxyhyxanoate:CoA ligase (AMP-forming) (6.2.1.14), no gene assigned.
- water + diphosphate(3-) -> H+ + 2 hydrogenphosphate in the cytosol. diphosphate phosphohydrolase (3.6.1.1), encoded by KAH1836794.1.
- acetoacetyl-[acp] + NADPH(4-) -> (R)-3-hydroxy-butanoyl-[acp] + NADP(3-) in the cytosol. 3-oxoacyl-[acyl-carrier-protein] reductase (1.1.1.100), encoded by KAH1844748.1.
- (R)-3-hydroxy-butanoyl-[acp] + 2 H+ -> (2E)-butenoyl-[acp] + water in the cytosol. 3-hydroxyacyl-[acyl-carrier-protein] dehydratase (4.2.1.59) (EC 2.3.1.86), encoded by KAH1837309.1.
- (2E)-butenoyl-[acp] + NADPH(4-) -> butyryl-[acp] + H+ + NADP(3-) in the cytosol. enoyl-[acyl-carrier-protein] reductase (NADPH) (1.3.1.10|1.3.1.39|1.3.1.104), no gene assigned.
- butyryl-[acp] + H+ + malonyl-[acp] -> 3-oxo-hexanoyl-[acp] + holo-[acp] + carbon dioxide in the cytosol. butyryl-[acyl-carrier protein]:malonyl-[acyl-carrier-protein] C-acyltransferase (decarboxylating) (2.3.1.41) (EC 2.3.1.85, 2.3.1.86, 2.3.1.179, 2.3.1.-), encoded by KAH1837309.1.
- 1-acylglycerone 3-phosphate + NADPH(4-) -> 1-acyl-sn-glycerol 3-phosphate + NADP(3-) in the cytosol. 1-acylglycerone phosphate reductase (1.1.1.101), encoded by KAH1848169.1.
- 1-acyl-sn-glycerol 3-phosphate + acyl-CoA -> coenzyme A(4-) + 2 H+ + phosphatidate in the cytosol. acyl-CoA:1-acyl-sn-glycerol-3-phosphate 2-O-acyltransferase (2.3.1.51), encoded by KAH1839202.1.
- ATP(4-) + coenzyme A(4-) + pentanoate -> AMP(2-) + diphosphate(3-) + pentanoyl-CoA(4-) in the cytosol. short-chain-fatty-acid---CoA ligase (EC 6.2.1.1), encoded by KAH1856520.1.
- water + pentanoyl-CoA(4-) -> coenzyme A(4-) + H+ + pentanoate in the cytosol. acyl-CoA hydrolase (3.1.2.2|3.1.2.20), encoded by KAH1843917.1.
- ATP(4-) + coenzyme A(4-) + hexanoate -> AMP(2-) + hexanoyl-CoA(4-) + diphosphate(3-) in the cytosol. medium-chain acyl-CoA ligase (6.2.1.1|6.2.1.2), encoded by KAH1856520.1.
- water + hexanoyl-CoA(4-) -> coenzyme A(4-) + H+ + hexanoate in the cytosol. acyl-CoA hydrolase (3.1.2.2|3.1.2.20), encoded by KAH1843917.1.
- (9Z,12Z)-linoleate + ATP(4-) + coenzyme A(4-) -> (9Z,12Z)-linoleoyl-CoA + AMP(2-) + diphosphate(3-) in the cytosol. long-chain-fatty-acid:CoA ligase (AMP-forming) (6.2.1.3), encoded by KAH1836057.1 or KAH1837382.1.
- (9Z,12Z)-linoleoyl-CoA + 2 ferrocytochrome b5 + 2 H+ + dioxygen -> (9Z,12Z,15Z)-alpha-linolenoyl-CoA + 2 ferricytochrome b5 + 2 water in the cytosol. acyl-CoA desaturase (1.14.19.1), encoded by KAH1849091.1.
- (9Z,12Z,15Z)-alpha-linolenoyl-CoA + water -> (9Z,12Z,15Z)-alpha-linolenate + coenzyme A(4-) + 3 H+ in the cytosol. acyl-CoA hydrolase (3.1.2.2|3.1.2.20), encoded by KAH1843917.1.
- (9Z)-oleate + ATP(4-) + coenzyme A(4-) -> (9Z)-oleoyl-CoA + AMP(2-) + H+ + diphosphate(3-) in the cytosol. long-chain-fatty-acid:CoA ligase (AMP-forming) (6.2.1.3), encoded by KAH1836057.1 or KAH1837382.1.
- (9Z)-oleoyl-CoA + 2 ferrocytochrome b5 + 2 H+ + dioxygen -> (9Z,12Z)-linoleoyl-CoA + 2 ferricytochrome b5 + 2 water in the cytosol. acyl-CoA desaturase (1.14.19.1), encoded by KAH1849091.1.
- (9Z,12Z)-linoleoyl-CoA + water -> (9Z,12Z)-linoleate + coenzyme A(4-) + H+ in the cytosol. acyl-CoA thioesterase (3.1.2.2|3.1.2.20), encoded by KAH1843917.1.
- (9Z,12Z)-linoleate + H+ + dioxygen -> 8(R)-HPODE in the cytosol. linoleate:oxygen (8R)-oxidoreductase (1.13.11.60), encoded by KAH1838777.1.
- 8(R)-HPODE -> 5S,8R-DiHODE in the cytosol. (8R.9Z.12Z)-8-hydroperoxyoctadeca-9.12-dienoate hydroxymutase [(5S.8R.9Z.12Z)-5.8-dihydroxyoctadeca-9.12-dienoate-forming] (5.4.4.5), encoded by KAH1838777.1.
- ATP(4-) + butyrate + coenzyme A(4-) -> AMP(2-) + butyryl-CoA(4-) + diphosphate(3-) in the cytosol. medium-chain acyl-CoA ligase (6.2.1.1|6.2.1.2), encoded by KAH1856520.1.
- butyryl-CoA(4-) + water -> butyrate + coenzyme A(4-) + H+ in the cytosol. acyl-CoA hydrolase (3.1.2.2|3.1.2.20), encoded by KAH1843917.1.
- ATP(4-) + coenzyme A(4-) + decanoate -> AMP(2-) + decanoyl-CoA + diphosphate(3-) in the cytosol. long-chain-fatty-acid:CoA ligase (AMP-forming) (6.2.1.3), encoded by KAH1836057.1 or KAH1837382.1.
- decanoyl-CoA + water -> coenzyme A(4-) + decanoate + H+ in the cytosol. acyl-CoA hydrolase (3.1.2.2|3.1.2.20), encoded by KAH1843917.1.
- ATP(4-) + coenzyme A(4-) + undecanoate -> AMP(2-) + 2 H+ + diphosphate(3-) + undecanoyl-CoA in the cytosol. long-chain-fatty-acid:CoA ligase (AMP-forming) (6.2.1.3), encoded by KAH1836057.1 or KAH1837382.1.
- water + H+ + undecanoyl-CoA -> coenzyme A(4-) + undecanoate in the cytosol. acyl-CoA hydrolase (3.1.2.2|3.1.2.20), encoded by KAH1843917.1.
- ATP(4-) + coenzyme A(4-) + dodecanoate -> AMP(2-) + dodecanoyl-CoA + diphosphate(3-) in the cytosol. long-chain-fatty-acid:CoA ligase (AMP-forming) (6.2.1.3), encoded by KAH1836057.1 or KAH1837382.1.
- dodecanoyl-CoA + water -> coenzyme A(4-) + dodecanoate + H+ in the cytosol. acyl-CoA hydrolase (3.1.2.2|3.1.2.19|3.1.2.20), encoded by KAH1843917.1.
- ATP(4-) + coenzyme A(4-) + tetradecanoate -> AMP(2-) + diphosphate(3-) + myristoyl-CoA(4-) in the cytosol. long-chain-fatty-acid:CoA ligase (AMP-forming) (6.2.1.3), encoded by KAH1836057.1 or KAH1837382.1.
- water + myristoyl-CoA(4-) -> coenzyme A(4-) + H+ + tetradecanoate in the cytosol. long-chain fatty-acyl-CoA hydrolase (3.1.2.2|3.1.2.20), encoded by KAH1843917.1.
- ATP(4-) + coenzyme A(4-) + palmitate -> AMP(2-) + palmitoyl-CoA(4-) + diphosphate(3-) in the cytosol. long-chain-fatty-acid---CoA ligase (6.2.1.3), encoded by KAH1836057.1 or KAH1837382.1.
- 2 ferrocytochrome b5 + 2 H+ + dioxygen + palmitoyl-CoA(4-) -> (9Z)-palmitoleoyl-CoA + 2 ferricytochrome b5 + 2 water in the cytosol. acyl-CoA desaturase (1.14.19.1), encoded by KAH1849091.1.
- 0.5665 (9Z)-palmitoleoyl-CoA + 0.2503 (9Z)-oleoyl-CoA + 0.1533 palmitoyl-CoA(4-) + 0.0184 stearoyl-CoA(4-) + 0.0115 myristoyl-CoA(4-) -> acyl-CoA in the cytosol. artificial, no gene assigned.
- acyl-CoA + sn-glycerol 3-phosphate(2-) + 2 H+ -> 1-acyl-sn-glycerol 3-phosphate + coenzyme A(4-) in the cytosol. acyl-CoA:sn-glycerol-3-phosphate 1-O-acyltransferase (2.3.1.15), encoded by KAH1856495.1.
- 1-acyl-sn-glycerol 3-phosphate + water -> 1-acylglycerol + hydrogenphosphate in the cytosol. 1-acyl-sn-glycerol 3-phosphate phosphohydrolase (3.1.3.2|3.1.3.106), encoded by KAH1835296.1.
- 1-acylglycerol + water -> fatty acid + glycerol in the cytosol. 1-acylglycerol acylhydrolase (3.1.1.23), encoded by KAH1843744.1.
- ATP(4-) + glycerol -> ADP(3-) + sn-glycerol 3-phosphate(2-) + H+ in the cytosol. ATP:glycerol 3-phosphotransferase (2.7.1.30), encoded by KAH1856479.1 or KAH1836792.1.
- sn-glycerol 3-phosphate(2-) + water -> glycerol + hydrogenphosphate in the cytosol. sn-glycerol-3-phosphate phosphohydrolase (3.1.3.21), encoded by KAH1855343.1.
- D-galactopyranose + glycerol <-> 3-beta-D-galactosyl-sn-glycerol + water in the cytosol. Galactosylglycerol galactohydrolase (3.2.1.22), encoded by KAH1834481.1 or KAH1845123.1.
- 2-monoglyceride <-> 1-acylglycerol in the cytosol. artificial, no gene assigned.
- ATP(4-) + coenzyme A(4-) + H+ + stearate -> AMP(2-) + diphosphate(3-) + stearoyl-CoA(4-) in the cytosol. long-chain-fatty-acid---CoA ligase (6.2.1.3), encoded by KAH1836057.1 or KAH1837382.1.
- 2 ferrocytochrome b5 + 2 H+ + dioxygen + stearoyl-CoA(4-) -> (9Z)-oleoyl-CoA + 2 ferricytochrome b5 + 2 water in the cytosol. acyl-CoA desaturase (1.14.19.1), encoded by KAH1849091.1.
- (9Z)-oleoyl-CoA + water -> (9Z)-oleate + coenzyme A(4-) in the cytosol. oleoyl-CoA hydrolase (3.1.2.2|3.1.2.20), encoded by KAH1843917.1.
- ATP(4-) + coenzyme A(4-) + lignocerate -> AMP(2-) + diphosphate(3-) + tetracosanoyl-CoA in the cytosol. long-chain-fatty-acid---CoA ligase (6.2.1.3), encoded by KAH1836057.1 or KAH1837382.1.
- sphingosine(1+) + tetracosanoyl-CoA -> ceramide C (C24) + coenzyme A(4-) + H+ in the cytosol. acyl-CoA:sphingosine N-acyltransferase (2.3.1.24), encoded by KAH1835222.1 or KAH1850681.1.
- ceramide C (C24) + water -> sphingosine(1+) + lignocerate in the cytosol. N-Acylsphingosine amidohydrolase (3.5.1.23), encoded by KAH1850455.1.
- hexacosanoyl-CoA + sphingosine(1+) -> ceramide C (C26) + coenzyme A(4-) + H+ in the cytosol. acyl-CoA:sphingosine N-acyltransferase (2.3.1.24), encoded by KAH1835222.1 or KAH1850681.1.
- ceramide C (C26) + 2 ferrocytochrome b5 + 2 H+ + 2 dioxygen -> ceramide D (C26) + 2 ferricytochrome b5 + water in the cytosol. dihydroceramide.ferrocytochrome b5:oxygen oxidoreductase (4.5-dehydrogenating) (1.14.19.17), encoded by KAH1852372.1.
- 2 ferricytochrome b5 + NADH(2-) <-> 2 ferrocytochrome b5 + H+ + NAD(1-) in the cytosol. NADH:ferricytochrome-b5 oxidoreductase (1.6.2.2), encoded by KAH1846165.1 or KAH1837330.1.
- 2 ferrocytochrome b5 + 2 H+ + dioxygen + sphinganine(1+) -> 2 ferricytochrome b5 + water + phytosphingosine(1+) in the cytosol. sphinganine,ferrocytochrome b5:oxygen oxidoreductase (C4-hydroxylating)(1.14.18.5), encoded by KAH1852372.1 or KAH1853935.1.
- phytosphingosine(1+) + tetracosanoyl-CoA -> ceramide B (C24) + coenzyme A(4-) + H+ in the cytosol. acyl-CoA:sphingosine N-acyltransferase (2.3.1.24|2.3.1.291), encoded by KAH1835222.1 or KAH1850681.1.
- ceramide B (C24) + 2 ferrocytochrome b5 + 2 H+ + dioxygen -> ceramide C (C24) + 2 ferricytochrome b5 + 3 water in the cytosol. dihydroceramide.ferrocytochrome b5:oxygen oxidoreductase (4.5-dehydrogenating) (1.14.19.17), encoded by KAH1852372.1.
- ceramide C (C24) + 2 ferrocytochrome b5 + 2 H+ + 2 dioxygen -> ceramide D (C24) + 2 ferricytochrome b5 + water in the cytosol. dihydroceramide.ferrocytochrome b5:oxygen oxidoreductase (4.5-dehydrogenating) (1.14.19.17), encoded by KAH1852372.1.
- ceramide B (C24) + water -> phytosphingosine(1+) + lignocerate in the cytosol. N-Acylsphingosine amidohydrolase (3.5.1.23), encoded by KAH1850455.1.
- hexacosanoyl-CoA + phytosphingosine(1+) -> ceramide B (C26) + coenzyme A(4-) + H+ in the cytosol. acyl-CoA:sphingosine N-acyltransferase (2.3.1.24|2.3.1.291), encoded by KAH1835222.1 or KAH1850681.1.
- ceramide B (C26) + 2 ferrocytochrome b5 + 2 H+ + dioxygen -> ceramide C (C26) + 2 ferricytochrome b5 + 3 water in the cytosol. dihydroceramide.ferrocytochrome b5:oxygen oxidoreductase (4.5-dehydrogenating) (1.14.19.17), encoded by KAH1852372.1.
- ceramide C (C26) + water -> cerotate + sphingosine(1+) in the cytosol. N-Acylsphingosine amidohydrolase (3.5.1.23), encoded by KAH1850455.1.
- ATP(4-) + coenzyme A(4-) + cerotate -> AMP(2-) + hexacosanoyl-CoA + diphosphate(3-) in the cytosol. long-chain-fatty-acid---CoA ligase (6.2.1.3), encoded by KAH1836057.1 or KAH1837382.1.
- hexacosanoyl-CoA + sphinganine(1+) -> ceramide A (C26) + coenzyme A(4-) + H+ in the cytosol. acyl-CoA:sphingosine N-acyltransferase (2.3.1.24), encoded by KAH1835222.1 or KAH1850681.1.
- ceramide A (C26) + 2 ferrocytochrome c + 2 H+ + dioxygen -> ceramide C (C26) + 2 ferricytochrome c + 2 water in the cytosol. dihydroceramide.ferrocytochrome b5:oxygen oxidoreductase (4.5-dehydrogenating) (1.14.19.17), encoded by KAH1852372.1.
- 2 ferricytochrome c + all-trans-zeta-carotene -> 2 ferrocytochrome c + neurosporene in the cytosol. zeta-Carotene, hydrogen-donor:oxygen oxidoreductase (1.3.5.6|1.3.99.26|1.3.99.28|1.3.99.30|1.3.99.31), no gene assigned.
- ceramide A (C24) + 2 ferrocytochrome c + 2 H+ + dioxygen -> ceramide C (C24) + 2 ferricytochrome c + 2 water in the cytosol. dihydroceramide.ferrocytochrome b5:oxygen oxidoreductase (4.5-dehydrogenating) (1.14.19.17), encoded by KAH1852372.1.
- 2 ferricytochrome c + neurosporene -> 2 ferrocytochrome c + lycopene in the cytosol. Neurosporene, hydrogen-donor:oxygen oxidoreductase (1.3.5.6|1.3.99.26|1.3.99.30|1.3.99.31), no gene assigned.
- ferroheme b <-> ferrocytochrome c in the cytosol. Cytochrome c apocytochrome-c-lyase (4.4.1.17), no gene assigned.
- 0.253 (1->3)-beta-D-glucan 1 g [cytosol] + 0.048 ash 1 g [cytosol] + 60 ATP(4-) [cytosol] + 0.0001 biotinate [cytosol] + 0.01 chitin 1 g [cytosol] + 0.0001 coenzyme A(4-) [cytosol] + 0.005 DNA 1 g [cytosol] + 0.0001 ferricytochrome c [cytosol] + 0.0001 ferrocytochrome c [cytosol] + 0.1 glycogen 1 g [cytosol] + 60 water [cytosol] + 0.07 mannan 1 g [cytosol] + 0.04 phospholipid 1 g [cytosol] + 0.4 protein [cytosol] + 0.0001 ubiquinone-6 [mitochondrion] + 0.0001 retinoate [cytosol] + 0.0001 riboflavin(1-) [cytosol] + 0.058 RNA 1 g [cytosol] + 0.001 sterol [endoplasmic reticulum] + 0.0001 (6S)-5,6,7,8-tetrahydrofolate [cytosol] + 0.0001 thiamine(+) triphosphate(4-) [cytosol] + 0.015 Trehalose 1 g [cytosol] -> 60 ADP(3-) [cytosol] + biomass 1 gDCW [cytosol] + 60 H+ [cytosol] + 60 hydrogenphosphate [cytosol]. BIOMASS - artificial, no gene assigned.
- lycopene -> gamma-carotene in the cytosol. carotenoid beta-end group lyase (decyclizing) (5.5.1.19), no gene assigned.
- gamma-carotene -> beta-Carotene in the cytosol. carotenoid beta-end group lyase (decyclizing) (5.5.1.19), no gene assigned.
- beta-Carotene + dioxygen -> 2 All-trans-Retinal in the cytosol. beta-carotene:oxygen 15.15'-oxidoreductase (bond-cleaving) (1.13.11.63), no gene assigned.
- water + dioxygen + All-trans-Retinal -> hydrogen peroxide + H+ + retinoate in the cytosol. retinal:oxygen oxidoreductase (1.2.3.1), no gene assigned.
- water + NAD(1-) + All-trans-Retinal -> 2 H+ + NADH(2-) + retinoate in the cytosol. retinal:NAD+ oxidoreductase (1.2.1.36), no gene assigned.
- D-glycerate + NAD(1-) <-> H+ + 3-hydroxypyruvate + NADH(2-) in the cytosol. D-Glycerate:NAD+ 2-oxidoreductase (1.1.1.29), encoded by KAH1850650.1 or KAH1841154.1.
- L-aspartic acid 4-semialdehyde betaine + H+ + NADH(2-) -> L-homoserine zwitterion + NAD(1-) in the cytosol. L-Homoserine:NAD+ oxidoreductase (1.1.1.3), encoded by KAH1840603.1.
- ATP(4-) + L-homoserine zwitterion -> ADP(3-) + H+ + O-phosphonato-L-homoserine(2-) in the cytosol. ATP:L-homoserine O-phosphotransferase (2.7.1.39), encoded by KAH1834722.1.
- water + O-phosphonato-L-homoserine(2-) -> hydrogenphosphate + L-threonine zwitterion in the cytosol. O-phospho-L-homoserine phosphate-lyase (adding water L-threonine-forming) (4.2.3.1), encoded by KAH1836860.1.
- ATP(4-) + L-threonine zwitterion + TRNA(Thr) -> AMP(2-) + diphosphate(3-) + Thr-tRNA(Thr) in the cytosol. L-Threonine:tRNA(Thr) ligase (AMP-forming) (6.1.1.3), encoded by KAH1838499.1.
- 1.1252 Ala-tRNA(Ala) + 0.3941 Arg-tRNA(Arg) + 0.2494 Asn-tRNA(Asn) + 0.7296 Asp-tRNA(Asp) + 0.0162 Cys-tRNA(Cys) + 0.2585 Gln-tRNA(Gln) + 0.7402 Glu-tRNA(Glu) + 0.7122 Gly-tRNA(Gly) + 18.0785 GTP(4-) + 19.0785 water + 0.1626 His-tRNA(His) + 0.4726 Ile-tRNA(Ile) + 0.7269 Leu-tRNA(Leu) + 0.7019 Lys-tRNA(Lys) + 0.1243 Met-tRNA(Met) + 0.3284 Phe-tRNA(Phe) + 0.4039 Pro-tRNA(Pro) + 0.4547 Ser-tRNA(Ser) + 0.4694 Thr-tRNA(Thr) + 0.0697 Trp-tRNA(Trp) + 0.2502 Tyr-tRNA(Tyr) + 0.649 Val-tRNA(Val) -> 18.0785 GDP(3-) + 26.7439 H+ + 18.0785 hydrogenphosphate + protein + 1.1252 TRNA(Ala) + 0.3941 TRNA(Arg) + 0.2494 TRNA(Asn) + 0.7296 TRNA(Asp) + 0.0162 TRNA(Cys) + 0.2585 TRNA(Gln) + 0.7402 tRNA(Glu) + 0.7122 TRNA(Gly) + 0.1626 TRNA(His) + 0.4726 TRNA(Ile) + 0.7269 TRNA(Leu) + 0.7019 TRNA(Lys) + 0.1243 TRNA(Met) + 0.3284 TRNA(Phe) + 0.4039 TRNA(Pro) + 0.4547 TRNA(Ser) + 0.4694 TRNA(Thr) + 0.0697 TRNA(Trp) + 0.2502 TRNA(Tyr) + 0.649 TRNA(Val) in the cytosol. artificial, no gene assigned.
- GDP(3-) + reduced thioredoxin -> dGDP(3-) + water + oxidized thioredoxin in the cytosol. 2'-Deoxyguanosine 5'-diphosphate:oxidized-thioredoxin 2'-oxidoreductase (1.17.4.1), encoded by KAH1852350.1.
- dGDP(3-) + H+ + phosphonatoenolpyruvate -> dGTP(4-) + pyruvate in the cytosol. dGTP:pyruvate 2-O-phosphotransferase (2.7.1.40), encoded by KAH1855763.1.
- dGTP(4-) + uridine -> dGDP(3-) + H+ + UMP(2-) in the cytosol. dGTP:uridine 5'-phosphotransferase (2.7.1.48), encoded by KAH1839070.1.
- UMP(2-) + UTP(4-) -> 2 UDP(3-) in the cytosol. (2.7.4.3), encoded by KAH1839136.1 or KAH1844318.1.
- H+ + phosphonatoenolpyruvate + UDP(3-) -> pyruvate + UTP(4-) in the cytosol. (2.7.1.40), encoded by KAH1855763.1.
- ATP(4-) + water + pyruvate -> AMP(2-) + 2 H+ + phosphonatoenolpyruvate + hydrogenphosphate in the cytosol. ATP:pyruvate.water phosphotransferase (2.7.9.2), encoded by KAH1833405.1.
- phosphonatoenolpyruvate + shikimate 5-phosphate(3-) -> 5-O-(1-carboxylatovinyl)-3-phosphonatoshikimate + hydrogenphosphate in the cytosol. Phosphoenolpyruvate:3-phosphoshikimate 5-O-(1-carboxyvinyl)-transferase (2.5.1.19), encoded by KAH1841144.1.
- 5-O-(1-carboxylatovinyl)-3-phosphonatoshikimate -> chorismate(2-) + hydrogenphosphate in the cytosol. 5-O-(1-Carboxyvinyl)-3-phosphoshikimate phosphate-lyase (chorismate-forming) (4.2.3.5), encoded by KAH1835636.1.
- chorismate(2-) + L-glutamine zwitterion -> 4-amino-4-deoxychorismate(1-) + L-glutamate in the cytosol. chorismate:L-glutamine aminotransferase (2.6.1.85), encoded by KAH1841063.1.
- 4-amino-4-deoxychorismate(1-) + water -> chorismate(2-) + ammonium in the cytosol. chorismate:L-glutamine aminotransferase (second step) (2.6.1.85), encoded by KAH1841063.1.
- chorismate(2-) + L-glutamine zwitterion -> anthranilate + L-glutamate + H+ + pyruvate in the cytosol. Chorismate pyruvate-lyase (amino-accepting) (4.1.3.27), encoded by KAH1848279.1.
- anthranilate + 5-O-phosphonato-alpha-D-ribofuranosyl diphosphate(5-) -> diphosphate(3-) + N-(5-phosphonato-beta-D-ribosyl)anthranilate in the cytosol. N-(5-Phospho-D-ribosyl)anthranilate:pyrophosphate phosphoribosyl-transferase (2.4.2.18), encoded by KAH1835954.1.
- N-(5-phosphonato-beta-D-ribosyl)anthranilate -> 1-(2-carboxylatophenylamino)-1-deoxy-D-ribulose 5-phosphate(3-) in the cytosol. N-(5-Phospho-D-ribosyl)anthranilate ketol-isomerase (5.3.1.24), encoded by KAH1848279.1.
- 1-(2-carboxylatophenylamino)-1-deoxy-D-ribulose 5-phosphate(3-) + H+ -> (1S,2R)-1-C-(indol-3-yl)glycerol 3-phosphate(2-) + carbon dioxide + water in the cytosol. 1-(2-Carboxyphenylamino)-1-deoxy-D-ribulose-5-phosphate carboxy-lyase(cyclizing) (4.1.1.48), encoded by KAH1848279.1.
- (1S,2R)-1-C-(indol-3-yl)glycerol 3-phosphate(2-) + L-serine zwitterion -> D-glyceraldehyde 3-phosphate(2-) + water + L-tryptophan zwitterion in the cytosol. L-serine hydro-lyase [adding 1-C-(indol-3-yl)glycerol 3-phosphate  L-tryptophan and glyceraldehyde-3-phosphate-forming] (4.2.1.20), encoded by KAH1835878.1.
- D-glyceraldehyde 3-phosphate(2-) + NAD(1-) + hydrogenphosphate -> 3-phosphonato-D-glyceroyl phosphate(4-) + H+ + NADH(2-) in the cytosol. D-glyceraldehyde-3-phosphate:NAD+ oxidoreductase (phosphorylating) (1.2.1.12|1.2.1.59), encoded by KAH1837117.1 or KAH1846360.1.
- 2,5-diamino-4-hydroxy-6-(5-phosphonatoribosylamino)pyrimidine + H+ + NADH(2-) -> 2,5-diamino-6-(1-D-ribitylamino)pyrimidin-4(3H)-one 5'-phosphate(2-) + NAD(1-) in the cytosol. 2.5-diamino-6-(5-phospho-D-ribitylamino)pyrimidin-4(3H)-one:NAD+ 1'-oxidoreductase (1.1.1.302), encoded by KAH1835840.1.
- 2,5-diamino-6-(1-D-ribitylamino)pyrimidin-4(3H)-one 5'-phosphate(2-) + water + H+ -> 5-amino-6-(5-phosphoribitylamino)uracil(2-) + ammonium in the cytosol. (5.4.99.28), encoded by KAH1854475.1.
- 5-amino-6-(5-phosphoribitylamino)uracil(2-) + water -> 5-amino-6-(D-ribitylamino)uracil + hydrogenphosphate in the cytosol. (3.1.3.-), no gene assigned.
- 5-amino-6-(D-ribitylamino)uracil + (2S)-2-hydroxy-3-oxobutyl phosphate(2-) <-> 6,7-dimethyl-8-(1-D-ribityl)lumazine(1-) + 2 water + H+ + hydrogenphosphate in the cytosol. 5-amino-6-(D-ribitylamino)uracil butanedionetransferase (2.5.1.78), encoded by KAH1834148.1.
- 2 6,7-dimethyl-8-(1-D-ribityl)lumazine(1-) + H+ -> 5-amino-6-(D-ribitylamino)uracil + riboflavin(1-) in the cytosol. 6.7-Dimethyl-8-(1-D-ribityl)lumazine:6.7-dimethyl-8-(1-D-ribityl)lumazine 2.3-butanediyltransferase (2.5.1.9), encoded by KAH1850432.1.
- S-(hydroxymethyl)glutathione(1-) + NAD(1-) -> S-formylglutathionate(1-) + H+ + NADH(2-) in the cytosol. S-(hydroxymethyl)glutathione dehydrogenase (1.1.1.284), encoded by KAH1840351.1.
- (S)-malate + NAD(1-) <-> H+ + NADH(2-) + oxaloacetate(2-) in the cytosol. (S)-malate:NAD+ oxidoreductase (1.1.1.37|1.1.1.299), encoded by KAH1850965.1 or KAH1836655.1.
- (R)-acetoin + H+ + NADH(2-) <-> (R,R)-butane-2,3-diol + NAD(1-) in the cytosol. (R.R)-Butane-2.3-diol:NAD+ oxidoreductase (1.1.1.4), encoded by KAH1854434.1.
- (S)-malate + NAD(1-) -> carbon dioxide + NADH(2-) + pyruvate in the cytosol. (S)-malate:NAD+ oxidoreductase (decarboxylating) (1.1.1.38|1.1.1.39), encoded by KAH1841743.1.
- meso-butane-2,3-diol + NAD(1-) <-> (R)-acetoin + H+ + NADH(2-) in the cytosol. (R,R)-Butane-2,3-diol:NAD+ oxidoreductase (EC 1.1.1.4), encoded by KAH1854434.1.
- D-mannitol + NAD(1-) <-> D-fructose + H+ + NADH(2-) in the cytosol. D-Mannitol:NAD+ 2-oxidoreductase (1.1.1.67), encoded by KAH1841423.1.
- D-fructose + H+ + NADPH(4-) -> D-mannitol + NADP(3-) in the cytosol. D-Mannitol:NAD+ 2-oxidoreductase (1.1.1.11|1.1.1.67), encoded by KAH1841423.1.
- D-fructose + alpha-D-glucose -> D-glucono-1,5-lactone + D-sorbitol in the cytosol. D-Glucose:D-fructose oxidoreductase (1.1.99.28), encoded by KAH1854476.1.
- D-glucono-1,5-lactone + water -> D-gluconate + H+ in the cytosol. D-Glucono-1.5-lactone lactonohydrolase (3.1.1.17), encoded by KAH1855274.1.
- ATP(4-) + D-gluconate -> 6-phosphonatooxy-D-gluconate + ADP(3-) + H+ in the cytosol. ATP:D-Gluconate 6-phosphotransferase (2.7.1.12), encoded by KAH1836017.1.
- D-galactopyranose + D-sorbitol <-> water + melibiitol in the cytosol. Melibiitol galactohydrolase (3.2.1.22), encoded by KAH1834481.1 or KAH1845123.1.
- dATP(4-) + D-fructose -> dADP(3-) + beta-D-fructofuranose 6-phosphate(2-) + H+ in the cytosol. dATP:D-fructose 6-phosphotransferase (2.7.1.1), encoded by KAH1845462.1.
- beta-D-fructofuranose 6-phosphate(2-) + L-glutamine zwitterion -> alpha-D-glucosamine 6-phosphate + L-glutamate in the cytosol. L-glutamine:D-fructose-6-phosphate isomerase (deaminating) (2.6.1.16), encoded by KAH1834147.1.
- 2-oxoadipate(2-) + L-glutamate <-> L-2-aminoadipate(1-) + 2-oxoglutarate in the cytosol. L-2-aminoadipate:2-oxoglutarate aminotransferase (2.6.1.39), encoded by KAH1849548.1.
- 2-oxoadipate(2-) + 3-hydroxy-L-kynurenine <-> 4-(2-amino-3-hydroxyphenyl)-2,4-dioxobutanoate + L-2-aminoadipate(1-) in the cytosol. 3-Hydroxy-L-kynurenine:2-oxoglutarate aminotransferase (2.6.1.7) (?), encoded by KAH1856511.1.
- 2-oxoglutarate + 3-hydroxy-L-kynurenine <-> 4-(2-amino-3-hydroxyphenyl)-2,4-dioxobutanoate + L-glutamate in the cytosol. 3-Hydroxy-L-kynurenine:2-oxoglutarate aminotransferase (2.6.1.7), encoded by KAH1856511.1.
- L-glutamate + 3-(imidazol-4-yl)-2-oxopropyl phosphate(2-) -> 2-oxoglutarate + L-histidinol phosphate(1-) in the cytosol. 5-Amino-2-oxopentanoate:2-oxoglutarate aminotransferase (2.6.1.9), encoded by KAH1849074.1.
- 2-oxoglutarate + L-tryptophan zwitterion -> L-glutamate + 3-(indol-3-yl)pyruvate in the cytosol. L-Tryptophan:2-oxoglutarate aminotransferase (2.6.1.27), encoded by KAH1849548.1.
- ATP(4-) + L-glutamate -> ADP(3-) + L-gamma-glutamyl phosphate(2-) in the cytosol. ATP:L-glutamate 5-phosphotransferase (2.7.2.11), encoded by KAH1840936.1.
- L-gamma-glutamyl phosphate(2-) + H+ + NADPH(4-) -> L-glutamic 5-semialdehyde zwitterion + NADP(3-) + hydrogenphosphate in the cytosol. L-glutamate-5-semialdehyde:NADP+ 5-oxidoreductase (phosphorylating) (1.2.1.41), encoded by KAH1832523.1.
- L-glutamate -> 4-aminobutanoate + carbon dioxide in the cytosol. L-glutamate 1-carboxy-lyase (4-aminobutanoate-forming) (4.1.1.15), encoded by KAH1839806.1.
- D-glyceraldehyde 3-phosphate(2-) + L-glutamine zwitterion + aldehydo-D-ribose 5-phosphate(2-) <-> L-glutamate + 3 water + H+ + hydrogenphosphate + pyridoxal 5'-phosphate(2-) in the cytosol. D-ribulose 5-phosphate.D-glyceraldehyde 3-phosphate pyridoxal 5'-phosphate-lyase (4.3.3.6), encoded by KAH1852083.1.
- ATP(4-) + L-glutamate + tRNA(Glu) -> AMP(2-) + Glu-tRNA(Glu) + diphosphate(3-) in the cytosol. L-glutamate:tRNA(Glu) ligase (AMP-forming) (6.1.1.17|6.1.1.24), encoded by KAH1849302.1.
- ATP(4-) + L-glutamate + ammonium -> ADP(3-) + L-glutamine zwitterion + H+ + hydrogenphosphate in the cytosol. L-Glutamate:ammonia ligase (ADP-forming) (6.3.1.2), encoded by KAH1846706.1 or KAH1852703.1.
- L-glutamine zwitterion + water -> L-glutamate + ammonium in the cytosol. (1.4.1.13|1.4.7.1|3.5.1.2|3.5.1.38|4.3.3.6|6.3.4.2|6.3.5.2|6.3.5.4|6.3.5.5) (EC 1.4.1.14, 4.3.2.10, 6.3.5.13), encoded by KAH1844331.1.
- ATP(4-) + 7,8-dihydropteroate + L-glutamate -> ADP(3-) + dihydrofolate(2-) + H+ + hydrogenphosphate in the cytosol. 7.8-dihydropteroate:L-glutamate ligase (ADP-forming) (6.3.2.12|6.3.2.17), encoded by KAH1852354.1.
- ATP(4-) + L-glutamate + tetrahydropteroyl di-L-glutamate -> ADP(3-) + H+ + tetrahydropteroyltri-L-glutamate(4-) + hydrogenphosphate in the cytosol. Tetrahydrofolate:L-glutamate gamma-ligase (ADP-forming) (6.3.2.17), encoded by KAH1843748.1.
- ATP(4-) + L-glutamate + (6S)-5,6,7,8-tetrahydrofolate -> ADP(3-) + H+ + hydrogenphosphate + tetrahydropteroyl di-L-glutamate in the cytosol. Tetrahydrofolate:L-glutamate gamma-ligase (ADP-forming) (6.3.2.17), encoded by KAH1843748.1.
- ATP(4-) + L-cysteine zwitterion + L-glutamate -> ADP(3-) + L-gamma-glutamyl-L-cysteinate(1-) + H+ + hydrogenphosphate in the cytosol. L-glutamate:L-cysteine gamma-ligase (ADP-forming) (6.3.2.2), encoded by KAH1841502.1.
- ATP(4-) + L-gamma-glutamyl-L-cysteinate(1-) + glycine zwitterion -> ADP(3-) + reduced glutathione + hydrogenphosphate in the cytosol. gamma-L-glutamyl-L-cysteine:glycine ligase (ADP-forming) (6.3.2.3), encoded by KAH1841286.1.
- 2 reduced glutathione + hydrogen peroxide -> oxidized glutathione + 2 water in the cytosol. glutathione:hydrogen-peroxide oxidoreductase (1.11.1.9), encoded by KAH1847891.1.
- L-glutamate + pyruvate -> 2-oxoglutarate + L-alanine zwitterion in the cytosol. L-Alanine:2-oxoglutarate aminotransferase (2.6.1.2), encoded by KAH1855731.1.
- 2-oxoglutarate + dioxygen + taurine zwitterion -> ammonioacetaldehyde + carbon dioxide + H+ + sulfite + succinate(2-) in the cytosol. Taurine. 2-oxoglutarate:O2 oxidoreductase (sulfite-forming) (1.14.11.17) (EC 1.14.11.-), encoded by KAH1839753.1 or KAH1836112.1.
- adipate(2-) + succinyl-CoA <-> adipoyl-CoA(5-) + succinate(2-) in the cytosol. Succinate--adipate CoA-transferase, encoded by KAH1837183.1.
- L-alanine zwitterion + glyoxylate -> glycine zwitterion + pyruvate in the cytosol. L-Alanine:glyoxylate aminotransferase (2.6.1.44), encoded by KAH1835421.1.
- L-serine zwitterion + (6S)-5,6,7,8-tetrahydrofolate <-> glycine zwitterion + water + (6R)-5,10-methylenetetrahydrofolate(2-) in the cytosol. 5.10-Methylenetetrahydrofolate:glycine hydroxymethyltransferase (2.1.2.1), encoded by KAH1840959.1.
- L-cysteine zwitterion + glycine zwitterion + NAD(1-) -> ADP-5-ethyl-4-methylthiazole-2-carboxylate(3-) + dehydroalanine + 3 water + 2 H+ + nicotinamide in the cytosol. NAD+:glycine ADP-D-ribosyltransferase (dehydroalanine-producing) (2.4.2.60), no gene assigned.
- ADP-5-ethyl-4-methylthiazole-2-carboxylate(3-) + water -> 2-(2-carboxy-4-methylthiazol-5-yl)ethyl phosphate + AMP(2-) + 2 H+ in the cytosol. nudix hydrolase, no gene assigned.
- 2-(2-carboxy-4-methylthiazol-5-yl)ethyl phosphate + 4-amino-2-methyl-5-diphosphonatooxymethylpyrimidine(3-) + 2 H+ -> carbon dioxide + diphosphate(3-) + thiamine(+) monophosphate(2-) in the cytosol. 2-methyl-4-amino-5-hydroxymethylpyrimidine-diphosphate:2-(2-carboxy-4-methylthiazol-5-yl)ethyl phosphate 2-methyl-4-aminopyrimidine-5-methenyltransferase (2.5.1.3), encoded by KAH1842381.1.
- water + thiamine(+) monophosphate(2-) -> hydrogenphosphate + thiamine(1+) in the cytosol. thiamin monophosphate phosphohydrolase (3.1.3.1|3.1.3.2|3.1.3.100), encoded by KAH1835738.1 or KAH1836279.1.
- ATP(4-) + thiamine(1+) -> AMP(2-) + H+ + thiamine(+) diphosphate(3-) in the cytosol. ATP:thiamine diphosphotransferase (2.7.6.2), encoded by KAH1850923.1 or KAH1853593.1.
- ATP(4-) + thiamine(+) diphosphate(3-) -> ADP(3-) + thiamine(+) triphosphate(4-) in the cytosol. ATP:thiamine-diphosphate phosphotransferase (2.7.4.15|2.7.6.2), encoded by KAH1850923.1 or KAH1853593.1.
- water + thiamine(1+) -> 4-amino-5-hydroxymethyl-2-methylpyrimidine + 5-(2-hydroxyethyl)-4-methylthiazole + H+ in the cytosol. Thiamin hydrolase (3.5.99.2), encoded by KAH1842036.1.
- 4-amino-5-hydroxymethyl-2-methylpyrimidine + ATP(4-) -> 4-amino-2-methyl-5-phosphonatooxymethylpyrimidine(2-) + ADP(3-) + H+ in the cytosol. ATP:4-amino-5-hydroxymethyl-2-methylpyrimidine 5-phosphotransferase (2.7.1.49), encoded by KAH1842036.1.
- 4-amino-2-methyl-5-phosphonatooxymethylpyrimidine(2-) + ATP(4-) -> 4-amino-2-methyl-5-diphosphonatooxymethylpyrimidine(3-) + ADP(3-) in the cytosol. ATP:4-amino-2-methyl-5-phosphomethylpyrimidine phosphotransferase (2.7.4.7), encoded by KAH1842036.1.
- 4-amino-2-methyl-5-diphosphonatooxymethylpyrimidine(3-) + 4-methyl-5-(2-phosphonatooxyethyl)thiazole(2-) + H+ -> diphosphate(3-) + thiamine(+) monophosphate(2-) in the cytosol. 2-methyl-4-amino-5-hydroxymethylpyrimidine-diphosphate:4-methyl-5-(2-phosphoethyl)-thiazole 2-methyl-4-aminopyridine-5-methenyltransferase (2.5.1.3), encoded by KAH1842381.1.
- 5-(2-hydroxyethyl)-4-methylthiazole + ATP(4-) -> 4-methyl-5-(2-phosphonatooxyethyl)thiazole(2-) + ADP(3-) + H+ in the cytosol. ATP:4-methyl-5-(2-hydroxyethyl)-thiazole 2-phosphotransferase (2.7.1.50), encoded by KAH1842381.1.
- L-serine zwitterion <-> dehydroalanine + water in the cytosol. L-serine hydro-lyase (4.3.1.17), encoded by KAH1843771.1.
- hydrogenphosphate + N-ribosylnicotinamide <-> H+ + nicotinamide + alpha-D-ribose 1-phosphate(2-) in the cytosol. N-Ribosylnicotinamide:orthophosphate ribosyltransferase (2.4.2.1), encoded by KAH1836647.1.
- water + nicotinamide -> nicotinate + ammonium in the cytosol. Nicotinamide amidohydrolase (3.5.1.19), encoded by KAH1848019.1.
- H+ + nicotinate + alpha-D-ribose 1-phosphate(2-) <-> D-ribosylnicotinate + hydrogenphosphate in the cytosol. Nicotinate D-ribonucleoside:orthophosphate ribosyltransferase (2.4.2.1), encoded by KAH1836647.1.
- ATP(4-) + D-ribosylnicotinate -> ADP(3-) + H+ + nicotinate D-ribonucleotide(2-) in the cytosol. ATP:D-ribosylnicotinate 5-phosphotransferase (2.7.1.173), encoded by KAH1856537.1.
- ATP(4-) + H+ + nicotinate D-ribonucleotide(2-) -> deamido-NAD(2-) + diphosphate(3-) in the cytosol. ATP:nicotinamide-nucleotide adenylyltransferase (2.7.7.1|2.7.7.18), encoded by KAH1836263.1 or KAH1850123.1.
- ATP(4-) + deamido-NAD(2-) + L-glutamine zwitterion + water -> AMP(2-) + L-glutamate + H+ + NAD(1-) + diphosphate(3-) in the cytosol. Deamido-NAD+:L-glutamine amido-ligase (AMP-forming) (6.3.5.1), encoded by KAH1849322.1.
- (S)-3-methyl-2-oxopentanoate + L-glutamate -> 2-oxoglutarate + L-isoleucine zwitterion in the cytosol. L-Isoleucine:2-oxoglutarate aminotransferase (2.6.1.42), encoded by KAH1842063.1 or KAH1837716.1 or KAH1837432.1.
- ATP(4-) + L-isoleucine zwitterion + TRNA(Ile) -> AMP(2-) + Ile-tRNA(Ile) + diphosphate(3-) in the cytosol. L-Isoleucine:tRNA(Ile) ligase (AMP-forming) (6.1.1.5), encoded by KAH1841147.1.
- 3-methyl-2-oxobutanoate + L-glutamate -> 2-oxoglutarate + L-valine zwitterion in the cytosol. L-Valine:2-oxoglutarate aminotransferase (2.6.1.6|2.6.1.42), encoded by KAH1842063.1 or KAH1837716.1 or KAH1837432.1.
- ATP(4-) + TRNA(Val) + L-valine zwitterion -> AMP(2-) + diphosphate(3-) + Val-tRNA(Val) in the cytosol. L-Valine:tRNAVal ligase (AMP-forming) (6.1.1.9), encoded by KAH1851558.1.